De Novo Triacylglycerol Biosynthesis TG(16:0/18:1(9Z)/20:1(11Z)) (SMP0089238, PW090258)

Organism: Rattus norvegicus
Category: Metabolic

Description
A triglyceride (TG, triacylglycerol, TAG, or triacylglyceride) is an ester derived from glycerol and three fatty acids. Triglycerides are the main constituents of body fat in humans and other animals, as well as vegetable fat. They are also present in the blood to enable the bidirectional transference of adipose fat and blood glucose from the liver, and are a major component of human skin oils (Wikipedia). De novo biosynthesis of triglycerides is also known as the phosphatidic acid pathway, and it is mainly associated with the liver and adipose tissue. All membrane-localized enzymes are coloured dark green in the image. First, dihydroxyacetone phosphate (or glycerone phosphate) from glycolysis is used by the cytosolic enzyme glycerol-3-phosphate dehydrogenase [NAD(+)] to synthesize sn-glycerol 3-phosphate. Second, the mitochondrial outer membrane enzyme glycerol-3-phosphate acyltransferase esterifies an acyl-group to the sn-1 position of sn-glycerol 3-phosphate to form 1-acyl-sn-glycerol 3-phosphate (lysophosphatidic acid or LPA). The next three steps are localized to the endoplasmic reticulum membrane. The enzyme 1-acyl-sn-glycerol-3-phosphate acyltransferase converts LPA into phosphatidic acid (1,2-diacyl-sn-glycerol 3-phosphate) by esterifying an acyl-group to the sn-2 position of the glycerol backbone. Next, magnesium-dependent phosphatidate phosphatase catalyzes the conversion of phosphatidic acid into diacylglycerol. Last, the enzyme diacylglycerol O-acyltransferase synthesizes triacylglycerol from diacylglycerol and a fatty acyl-CoA.

Proteins
Glycerol-3-phosphate dehydrogenase [NAD(+)] (Gpd1l, D3ZAP9); Glycerol-3-phosphate acyltransferase 2, mitochondrial (Gpat2, D3ZI76); 1-acylglycerol-3-phosphate O-acyltransferase 1; Lipin 2; Diacylglycerol O-acyltransferase 1 (Dgat1, Q9ERM3)

Metabolites
Coenzyme A; DG(16:0/18:1(9Z)/0:0); Dihydroxyacetone phosphate; Glycerol 3-phosphate; Gondoyl-CoA; Hydrogen Ion; LPA(16:0/0:0); NAD; NADH; Oleoyl-CoA; PA(16:0/18:1(9Z)); Palmityl-CoA; Phosphate; TG(16:0/18:1(9Z)/20:1(11Z))[iso6]; Water

Reactions and transport
1. NADH + Dihydroxyacetone phosphate + Hydrogen Ion => NAD + Glycerol 3-phosphate; catalysed by Glycerol-3-phosphate dehydrogenase [NAD(+)], cytoplasmic (Gpd1l)
2. Palmityl-CoA + Glycerol 3-phosphate => Coenzyme A + LPA(16:0/0:0); catalysed by Glycerol-3-phosphate acyltransferase 2, mitochondrial (Gpat2)
3. Transport: LPA(16:0/0:0) [Mitochondrial Outer Membrane] => LPA(16:0/0:0) [Endoplasmic Reticulum Membrane]
4. Oleoyl-CoA + LPA(16:0/0:0) => Coenzyme A + PA(16:0/18:1(9Z)); catalysed by 1-acylglycerol-3-phosphate O-acyltransferase 1
5. PA(16:0/18:1(9Z)) + Water => DG(16:0/18:1(9Z)/0:0) + Phosphate; catalysed by Lipin 2
6. DG(16:0/18:1(9Z)/0:0) + Gondoyl-CoA => Coenzyme A + TG(16:0/18:1(9Z)/20:1(11Z))[iso6]; catalysed by Diacylglycerol O-acyltransferase (Dgat1)

Linked pathways
Glycolysis via Dihydroxyacetone phosphate